One subsystem of AGORA2 Escherichia coli KTE131, a genome-scale metabolic model of Escherichia coli KTE131, version 2.01: 20 reactions and 26 genes.

- D-Erythrose 4-phosphate + H2O + Phosphoenolpyruvate -> 2-Dehydro-3-deoxy-D-arabino-heptonate 7-phosphate + phosphate in the cytosol. 3-deoxy-D-arabino-heptulosonate 7-phosphate synthetase (EC 4.1.2.15), encoded by (WIU_RS10115 or WIU_RS19105 or WIU_RS14860 or WIU_RS21340) and unknown genes.
- 2-Dehydro-3-deoxy-D-arabino-heptonate 7-phosphate -> 3-Dehydroquinate + phosphate in the cytosol. 3-dehydroquinate synthase (EC 4.2.3.4), encoded by WIU_RS06175 or WP_000439850.1.
- 3-Dehydroquinate -> 3-Dehydroshikimate + H2O in the cytosol. 3-dehydroquinate dehydratase, irreversible (EC 4.2.1.10), encoded by WIU_RS14920.
- 3-Dehydroshikimate + H+ + NADPH <-> NADP+ + Shikimate in the cytosol. shikimate dehydrogenase (EC 1.1.1.25), encoded by WIU_RS06685 or WIU_RS14925 or WP_000451224.1 or WP_000383457.1.
- NAD+ + Shikimate <-> 3-Dehydroshikimate + H+ + NADH in the cytosol. shikimate:NAD+ 3-oxidoreductase, encoded by WP_000383457.1.
- ATP + Shikimate -> ADP + H+ + Shikimate 5-phosphate in the cytosol. shikimate kinase (EC 2.7.1.71), encoded by 1169385.3.3544_1.peg.
- Phosphoenolpyruvate + Shikimate 5-phosphate <-> 5-O-(1-Carboxyvinyl)-3-phosphoshikimate + phosphate in the cytosol. 3-phosphoshikimate 1-carboxyvinyltransferase (EC 2.5.1.19), encoded by 1169385.3.974_6.peg.
- 5-O-(1-Carboxyvinyl)-3-phosphoshikimate -> chorismate + phosphate in the cytosol. chorismate synthase (EC 4.2.3.5), encoded by 1169385.3.2455.peg.
- chorismate -> Prephenate in the cytosol. chorismate mutase (EC 5.4.99.5), encoded by 1169385.3.2717_10_13.peg or 1169385.3.2718_10_23.peg or 1169385.3.550_10.peg.
- L-Arogenate + 2-Oxoglutarate <-> L-glutamate + Prephenate in the cytosol. L-arogenate aminotransferase, encoded by WP_001309772.1 or WIU_RS07650.
- 2-Oxoglutarate + L-phenylalanine <-> L-glutamate + keto-phenylpyruvate in the cytosol. Phenylalanine Transaminase (EC 2.6.1.1, 2.6.1.42, 2.6.1.5, 2.6.1.57, 2.6.1.58, 2.6.1.9), encoded by 1169385.3.2141_20.peg or 1169385.3.2481_21.peg or 1169385.3.4290_16.peg or 1169385.3.994_16_21.peg or 1169385.3.994_16_21.peg.
- O2 + keto-phenylpyruvate -> 2-Hydroxyphenylacetate + CO2 in the cytosol. Phenylpyruvate:Oxygen Oxidoreductase (Hydroxylating, Decarboxylating) (EC 1.13.11.27), encoded by WIU_RS01810 or WIU_RS01810.
- L-Arogenate + Oxaloacetate <-> L-aspartate + Prephenate in the cytosol. L-arogenate:2-oxoglutarate aminotransferase (EC 2.6.1.57), encoded by 1169385.3.2141_20.peg or 1169385.3.2481_21.peg or 1169385.3.4290_16.peg or 1169385.3.994_16_21.peg or 1169385.3.994_16_21.peg.
- H+ + Prephenate -> CO2 + H2O + keto-phenylpyruvate in the cytosol. prephenate dehydratase (EC 4.2.1.51), encoded by 1169385.3.2717_10_13.peg.
- NADP+ + Quinate <-> 3-Dehydroquinate + H+ + NADPH in the cytosol. L-quinate:NADP+ 3-oxidoreductase, encoded by WP_000383457.1.
- NAD+ + Quinate <-> 3-Dehydroquinate + H+ + NADH in the cytosol. Quinate:NAD+ 5-oxidoreductase, encoded by WP_000383457.1.
- ATP + CoA + phenylacetate -> AMP + phenylacetyl-CoA(4-) + Diphosphate in the cytosol. Phenylacetate Coenzyme A Ligase (EC 6.2.1.30), no gene assigned.
- H2O + O2 + phenylacetyl-CoA(4-) -> cis-dihydrodiol derivative of phenylacetyl-CoA in the cytosol. predicted multicomponent oxygenase/reductase subunit for phenylacetic acid degradation (EC 1.14.13.149), no gene assigned.
- CoA + cis-dihydrodiol derivative of phenylacetyl-CoA + H2O -> Acetyl-CoA + 3-hydroxyadipyl-CoA in the cytosol. Beta-ketoadipyl-CoA thiolase (EC 2.3.1.16), no gene assigned.
- H+ + L-phenylalanine -> CO2 + 2-phenylethanamine in the cytosol. L-Phenylalanine Carboxy-Lyase (EC 4.1.1.28, 4.1.1.53), encoded by WP_001005579.1 or WIU_RS03170.

Genes: 1169385.3.2717_10_13.peg, 1169385.3.2718_10_23.peg, 1169385.3.550_10.peg, 1169385.3.2455.peg, WIU_RS10115, WIU_RS19105, WIU_RS14860, WIU_RS21340, WIU_RS06175, WP_000439850.1, WIU_RS14920, WP_001309772.1, WIU_RS07650, 1169385.3.2141_20.peg, 1169385.3.2481_21.peg, 1169385.3.4290_16.peg, 1169385.3.994_16_21.peg, WP_001005579.1, WIU_RS03170, WIU_RS01810, 1169385.3.974_6.peg, WP_000383457.1, WIU_RS06685, WIU_RS14925, WP_000451224.1, 1169385.3.3544_1.peg

Subsystem: Phenylalanine metabolism